553174.6 (emmamglass/ProbioticsAndWomensHealth): genome-scale metabolic model of Prevotella melaninogenica ATCC 25845
File 553174.6.sbml in the GitHub repository emmamglass/ProbioticsAndWomensHealth.

The model has 893 reactions, 971 metabolites and 619 genes. Metabolites by compartment: cytosol 920, extracellular 51.
The model file names no subsystems; reactions are grouped by the subsystem or pathway that their identifiers have in BiGG, VMH, KEGG or MetaCyc, so a group may be only a fragment of its pathway.

Subsystems (reactions, genes):
- Reactions with no subsystem: 77, 89
- Purine metabolism: 68, 64
- Pyrimidine metabolism: 56, 53
- Exchange and demand reactions: 52, 0
- Transport: 48, 0
- Fatty acid biosynthesis: 41, 12
- Glycolysis / Gluconeogenesis: 22, 28
- Cysteine and methionine metabolism: 21, 23
- Ubiquinone and other terpenoid-quinone biosynthesis: 20, 16
- Glycine, serine and threonine metabolism: 20, 24
- Galactose metabolism: 18, 18
- One carbon pool by folate: 17, 11
- Nicotinate and nicotinamide metabolism: 17, 20
- Phenylalanine, tyrosine and tryptophan biosynthesis: 15, 14
- Folate biosynthesis: 14, 13
- Glycerophospholipid metabolism: 14, 12
- Pentose phosphate pathway: 13, 13
- Lipopolysaccharide biosynthesis: 13, 15
- Amino sugar and nucleotide sugar metabolism: 13, 25
- Lysine biosynthesis: 12, 14
- Alanine, aspartate and glutamate metabolism: 11, 18
- Porphyrin and chlorophyll metabolism: 11, 14
- Terpenoid backbone biosynthesis: 11, 9
- Starch and sucrose metabolism: 10, 17
- Fructose and mannose metabolism: 10, 16
- Arginine and proline metabolism: 10, 12
- Riboflavin metabolism: 10, 13
- Pantothenate and CoA biosynthesis: 10, 8
- Pyruvate metabolism: 10, 12
- Drug metabolism - other enzymes: 9, 9
- Valine, leucine and isoleucine degradation: 9, 5
- Phenylalanine metabolism: 9, 11
- Thiamine metabolism: 8, 12
- Histidine metabolism: 7, 6
- Selenocompound metabolism: 6, 18
- Peptidoglycan biosynthesis: 6, 10
- Streptomycin biosynthesis: 6, 9
- Chlorocyclohexane and chlorobenzene degradation: 6, 2
- Vitamin B6 metabolism: 6, 4
- Glyoxylate and dicarboxylate metabolism: 5, 11
- Citrate cycle (TCA cycle): 5, 10
- Methane metabolism: 5, 5
- Propanoate metabolism: 5, 5
- Fatty Acid Degradation: 5, 3
- Nitrogen metabolism: 4, 11
- Inositol phosphate metabolism: 4, 6
- Butanoate metabolism: 4, 3
- Glycerolipid metabolism: 4, 9
- Benzoate degradation: 4, 3
- Sphingolipid metabolism: 4, 14
- Toluene degradation: 4, 2
- Sulfur metabolism: 4, 4
- Monoterpenoid biosynthesis: 3, 1
- Glutathione metabolism: 3, 6
- D-Glutamine and D-glutamate metabolism: 3, 3
- Cyanoamino acid metabolism: 3, 2
- Drug metabolism - cytochrome P450: 3, 1
- beta-Alanine metabolism: 3, 3
- Nitrotoluene degradation: 3, 1
- fatty acid beta-oxidation II (peroxisome): 3, 2
- Biotin metabolism: 3, 2
- superpathway of phospholipid biosynthesis I (bacteria): 3, 0
- Phenylpropanoid biosynthesis: 2, 3
- Styrene degradation: 2, 2
- Aminobenzoate degradation: 2, 2
- Xylene degradation: 2, 1
- Carbon fixation in photosynthetic organisms: 2, 2
- Arachidonic acid metabolism: 2, 3
- Tyrosine metabolism: 2, 2
- Taurine and hypotaurine metabolism: 2, 2
- Chloroalkane and chloroalkene degradation: 2, 2
- Naphthalene degradation: 2, 1
- Fluorobenzoate degradation: 2, 1
- D-Alanine metabolism: 2, 3
- N-Glycan biosynthesis: 2, 2
- dTDP-3-acetamido-alpha-D-fucose biosynthesis: 2, 2
- Aminoacyl-tRNA biosynthesis: 2, 1
- Butirosin and neomycin biosynthesis: 2, 2
- Pentose and glucuronate interconversions: 2, 2
- Valine, leucine and isoleucine biosynthesis: 2, 1
- molybdenum cofactor biosynthesis: 1, 2
- Glycosphingolipid biosynthesis - ganglio series: 1, 8
- Clavulanic acid biosynthesis: 1, 1
- Tryptophan metabolism: 1, 1
- Limonene and pinene degradation: 1, 1
- Fatty acid elongation: 1, 1
- nylon-6 oligomer degradation: 1, 1
- superpathway of seleno-compound metabolism: 1, 2
- Lipoic acid metabolism: 1, 1
- beta-alanine biosynthesis II: 1, 2
- Metabolism of xenobiotics by cytochrome P450: 1, 1
- Retinol metabolism: 1, 1
- lactose degradation II: 1, 6
- enterobacterial common antigen biosynthesis: 1, 3
- pyruvate fermentation to acetate and lactate I: 1, 1
- superpathway of cytosolic glycolysis (plants), pyruvate dehydrogenase and TCA cycle: 1, 1
- Biosynthesis of vancomycin group antibiotics: 1, 1
- Ether lipid metabolism: 1, 1
- Kdo transfer to lipid IVA III (Chlamydia): 1, 1
- Biosynthesis of ansamycins: 1, 1
- Biosynthesis of unsaturated fatty acids: 1, 2
- superpathway of (Kdo)2-lipid A biosynthesis: 1, 1
- Phosphonate and phosphinate metabolism: 1, 1
- Ascorbate and aldarate metabolism: 1, 1
- Caprolactam degradation: 1, 1
- C5-Branched dibasic acid metabolism: 1, 2
- Rapoport-Luebering glycolytic shunt: 1, 1
- cyanate degradation: 1, 1
- nitrogen fixation II (flavodoxin): 1, 0
- L-methionine biosynthesis IV (archaea): 1, 0
- iron reduction and absorption: 1, 0
- nitrite-dependent anaerobic methane oxidation: 1, 0
- L-lysine biosynthesis I: 1, 0
- assimilatory sulfate reduction II: 1, 0

Biomass reaction Biomass Reaction: 0.4 Protein biosynthesis + 0.15 RNA transcription + 0.05 DNA replication + 0.05 Lipid + 0.2 Cofactor Pool + 20 H2O + 20 ATP => Biomass + 20 ADP + 20 Phosphate